One subsystem of AGORA2 Bifidobacterium animalis subsp lactis BLC1, a genome-scale metabolic model of Bifidobacterium animalis subsp lactis BLC1, version 2.01: 11 reactions and 11 genes.

reaction | equation | compartment | EC | gene rule | PMID
adenylsuccinate lyase | N6-(1,2-Dicarboxyethyl)-AMP <-> AMP + Fumarate | cytosol | 4.3.2.2 | (WP_004218916.1 or BLC1_RS03190) or (BLC1_RS03190 or WP_004218916.1) | -
adenylosuccinate lyase | (S)-2-[5-Amino-1-(5-phospho-D-ribosyl)imidazole-4-carboxamido]succinate <-> 5-Amino-1-(5-Phospho-D-ribosyl)imidazole-4-carboxamide + Fumarate | cytosol | 4.3.2.2 | (WP_004218916.1 or BLC1_RS03190) or (BLC1_RS03190 or WP_004218916.1) | -
Phosphoribosylaminoimidazolecarboxamide Formyltransferase | 10-Formyltetrahydrofolate + 5-Amino-1-(5-Phospho-D-ribosyl)imidazole-4-carboxamide <-> 5-Formamido-1-(5-phospho-D-ribosyl)imidazole-4-carboxamide + 5,6,7,8-Tetrahydrofolate | cytosol | 2.1.2.3 | 1075106.4.810_12.peg | -
IMP Cyclohydrolase | Water + IMP <-> 5-Formamido-1-(5-phospho-D-ribosyl)imidazole-4-carboxamide | cytosol | 2.1.2.3, 3.5.4.10 | 1075106.4.810_12.peg | -
Glutamine Phosphoribosyldiphosphate Amidotransferase | L-glutamine + Water + 5-Phospho-alpha-D-ribose 1-diphosphate -> L-glutamate + Diphosphate + 5-Phospho-beta-D-ribosylamine | cytosol | 2.4.2.14 | 1075106.4.601.peg | -
phosphoribosylglycinamide synthetase | ATP + Glycine + 5-Phospho-beta-D-ribosylamine -> ADP + N1-(5-Phospho-D-ribosyl)glycinamide + proton + hydrogenphosphate | cytosol | 6.3.4.13 | 1075106.4.599.peg | -
GAR transformylase-T | ATP + Formate + N1-(5-Phospho-D-ribosyl)glycinamide -> ADP + N2-Formyl-N1-(5-phospho-D-ribosyl)glycinamide + proton + hydrogenphosphate | cytosol | 2.1.2.- | WP_012619943.1 or BLC1_RS03035 | -
Phosphoribosylformylglycinamidine Synthase | ATP + N2-Formyl-N1-(5-phospho-D-ribosyl)glycinamide + L-glutamine + Water -> ADP + 2-(Formamido)-N1-(5-phospho-D-ribosyl)acetamidine + L-glutamate + proton + hydrogenphosphate | cytosol | 6.3.5.3 | 1075106.4.615_5_6.peg or 1075106.4.615_5_6.peg | -
phosphoribosylaminoimidazole synthase | ATP + 2-(Formamido)-N1-(5-phospho-D-ribosyl)acetamidine -> ADP + 5-amino-1-(5-phospho-D-ribosyl)imidazole + 2 proton + hydrogenphosphate | cytosol | 6.3.3.1 | 1075106.4.600_8.peg | -
Phosphoribosylaminoimidazole carboxylase | 5-amino-1-(5-phospho-D-ribosyl)imidazole + ATP + Bicarbonate -> 5-amino-1-(5-phospho-D-ribosyl)imidazole-4-carboxylate + ADP + proton + hydrogenphosphate | cytosol | 4.1.1.21 | 1075106.4.595_15.peg | -
phosphoribosylaminoimidazolesuccinocarboxamide synthase | 5-amino-1-(5-phospho-D-ribosyl)imidazole-4-carboxylate + L-aspartate + ATP -> (S)-2-[5-Amino-1-(5-phospho-D-ribosyl)imidazole-4-carboxamido]succinate + ADP + proton + hydrogenphosphate | cytosol | 6.3.2.6 | 1075106.4.616_10.peg | -

Subsystem: Purine synthesis